A KEGG organism pathway
Organism: Burkholderia pseudomallei MSHR511 (Prokaryotes > Bacteria > Betaproteobacteria > Burkholderia)
The steps and any description are KEGG's general ones. This genome's genes are matched to them by orthology.

Reactions
- 1D-myo-Inositol 3-phosphate => myo-Inositol. 1D-myo-Inositol 3-phosphate + H2O <=> myo-Inositol + Orthophosphate (R01187, EC 3.1.3.25). Catalysed by myo-inositol-1(or 4)-monophosphatase: BBQ_1081.
- 1-Phosphatidyl-D-myo-inositol => Inositol 1-phosphate. 1-Phosphatidyl-D-myo-inositol + H2O <=> Inositol 1-phosphate + 1,2-Diacyl-sn-glycerol (R03332, EC 3.1.4.3). Catalysed by phospholipase C: BBQ_5377, BBQ_4842, BBQ_3674, BBQ_1745, BBQ_907, BBQ_3084.
- Inositol 1-phosphate => myo-Inositol. Inositol 1-phosphate + H2O <=> myo-Inositol + Orthophosphate (R01185, EC 3.1.3.25). Catalysed by myo-inositol-1(or 4)-monophosphatase: BBQ_1081.
- myo-Inositol <=> 2,4,6/3,5-Pentahydroxycyclohexanone. myo-Inositol + NAD+ <=> 2,4,6/3,5-Pentahydroxycyclohexanone + NADH + H+ (R01183, EC 1.1.1.18). Catalysed by myo-inositol 2-dehydrogenase / D-chiro-inositol 1-dehydrogenase: BBQ_1859, BBQ_1860.
- 2,4,6/3,5-Pentahydroxycyclohexanone <=> 3D-3,5/4-Trihydroxycyclohexane-1,2-dione. 2,4,6/3,5-Pentahydroxycyclohexanone <=> 3D-3,5/4-Trihydroxycyclohexane-1,2-dione + H2O (R02782, EC 4.2.1.44). Catalysed by inosose dehydratase: BBQ_1867.
- 3D-3,5/4-Trihydroxycyclohexane-1,2-dione => 5-Deoxy-D-glucuronate. 3D-3,5/4-Trihydroxycyclohexane-1,2-dione + H2O <=> 5-Deoxy-D-glucuronate (R08603, EC 3.7.1.22). Catalysed by 3D-(3,5/4)-trihydroxycyclohexane-1,2-dione acylhydrolase (decyclizing): BBQ_1866.
- 5-Deoxy-D-glucuronate <=> 2-Deoxy-5-keto-D-gluconic acid (R08503, EC 5.3.1.30). Catalysed by 5-deoxy-glucuronate isomerase: BBQ_1868.
- 2-Deoxy-5-keto-D-gluconic acid => 2-Deoxy-5-keto-D-gluconic acid 6-phosphate. 2-Deoxy-5-keto-D-gluconic acid + ATP <=> 2-Deoxy-5-keto-D-gluconic acid 6-phosphate + ADP (R05661, EC 2.7.1.92). Catalysed by 5-dehydro-2-deoxygluconokinase: BBQ_1865.
- 3-Oxopropanoate => Acetyl-CoA. 3-Oxopropanoate + CoA + NAD+ <=> Acetyl-CoA + CO2 + NADH + H+ (R00705, EC 1.2.1.18, 1.2.1.27). Catalysed by malonate-semialdehyde dehydrogenase (acetylating) / methylmalonate-semialdehyde dehydrogenase: mmsA (BBQ_5576), mmsA (BBQ_5448), mmsA (BBQ_3417).
- 3-Oxopropanoate => Acetyl-CoA. 3-Oxopropanoate + CoA + NADP+ <=> Acetyl-CoA + CO2 + NADPH + H+ (R00706, EC 1.2.1.18). Catalysed by malonate-semialdehyde dehydrogenase (acetylating) / methylmalonate-semialdehyde dehydrogenase: mmsA.
- Glycerone phosphate => D-Glyceraldehyde 3-phosphate. D-Glyceraldehyde 3-phosphate <=> Glycerone phosphate (R01015, EC 5.3.1.1). Catalysed by triosephosphate isomerase (TIM): tpiA (BBQ_2250).
- myo-Inositol 4-phosphate => myo-Inositol. myo-Inositol 4-phosphate + H2O <=> myo-Inositol + Orthophosphate (R01186, EC 3.1.3.25). Catalysed by myo-inositol-1(or 4)-monophosphatase: BBQ_1081.
- 1D-chiro-Inositol <=> 1-Keto-D-chiro-inositol. 1D-chiro-Inositol + NAD+ <=> 1-Keto-D-chiro-inositol + NADH + H+ (R09951, EC 1.1.1.369). Catalysed by myo-inositol 2-dehydrogenase / D-chiro-inositol 1-dehydrogenase: BBQ_1859, BBQ_1860.

Name of this pathway: Inositol phosphate metabolism - Burkholderia pseudomallei MSHR511
KEGG pathway bpsm00562
Class: Metabolism > Carbohydrate metabolism
